Bacteroides fragilis 638R (maitevs/proyecto_redes): Folate Metabolism
Organism: Bacteroides fragilis 638R
17 reactions and 18 genes.
The model file names no subsystems; reactions are grouped by the subsystem or pathway that their identifiers have in BiGG, VMH, KEGG or MetaCyc, so a group may be only a fragment of its pathway.

1. Glutamate formiminotransferase (EC 2.1.2.5) @ Glutamate formyltransferase (GLUFORT)
   L-glutamate + 5-Formiminotetrahydrofolate <=> 5,6,7,8-Tetrahydrofolate + N-formimino glutamate  (cytosol)
   Genes: 862962.26.peg.4184

2. TetrahydrofolateL-glutamate gamma-ligase (ADP-forming) (FPGS_tm), EC 6.3.2.17
   ATP-energy + L-glutamate + 5,6,7,8-Tetrahydrofolate => ADP + H+ + phosphate + Tetrahydrofolyl-[Glu](2)  (cytosol)
   Genes: 862962.26.peg.2948 and 862962.26.peg.2948

3. Folylpolyglutamate Synthetase (FPGS)
   ATP-energy + 4 L-glutamate + 5,6,7,8-Tetrahydrofolate => Pentaglutamyl folate (THF) + ADP + H+ + 3 H2O + phosphate  (cytosol)
   Genes: 862962.26.peg.2940

4. Formate-Tetrahydrofolate Ligase (FTHFL)
   ATP-energy + Formate + 5,6,7,8-Tetrahydrofolate => 10-Formyltetrahydrofolate + ADP + phosphate  (cytosol)
   Genes: 862962.26.peg.2360

5. Folylpolyglutamate Synthetase (10Fthf) (FPGS7)
   10-Formyltetrahydrofolate + ATP-energy + 4 L-glutamate => 10-formyltetrahydrofolate-[Glu](5) + ADP + H+ + 3 H2O + phosphate  (cytosol)
   Genes: 862962.26.peg.2948 and 862962.26.peg.2948

6. Methenyltetrahydrofolate Cyclohydrolase (MTHFC), EC 1.5.1.15, 3.5.4.9
   H2O + 5,10-Methenyltetrahydrofolate <=> 10-Formyltetrahydrofolate + H+  (cytosol)
   Genes: (862962.26.peg.3182 and 862962.26.peg.3182) or 862962.26.peg.2360

7. Methylenetetrahydrofolate reductase NADPH2 (METFR)
   NADP+ + 5-Methyltetrahydrofolate <=> H+ + NADPH + 5,10-Methylenetetrahydrofolate  (cytosol)
   Genes: 862962.26.peg.4114

8. Methylenetetrahydrofolate Dehydrogenase (NADP) (MTHFD), EC 1.5.1.5
   5,10-Methylenetetrahydrofolate + NADP+ <=> 5,10-Methenyltetrahydrofolate + NADPH  (cytosol)
   Genes: 862962.26.peg.3182 and 862962.26.peg.3182

9. Dihydrofolate reductase (DHFOR2)
   7,8-Dihydrofolate + NADP+ <=> Folate + NADPH  (cytosol)
   Genes: 862962.26.peg.1390 or 862962.26.peg.3693 or 862962.26.peg.4624

10. 5-Formethyltetrahydrofolate Cyclo-Ligase (FTHFCL), EC 6.3.3.2
   5-formyltetrahydrofolate(2-) + ATP-energy => ADP + 5,10-Methenyltetrahydrofolate + phosphate  (cytosol)
   Genes: 862962.26.peg.958

11. 2-amino-4-hydroxy-6-hydroxymethyldihydropteridine diphosphokinase (HPPK)
   2-Amino-4-hydroxy-6-hydroxymethyl-7,8-dihydropteridine + ATP-energy => 2-Amino-4-hydroxy-6-hydroxymethyl-7,8-dihydropteridine diphosphate + AMP + H+  (cytosol)
   Genes: 862962.26.peg.56 or 862962.26.peg.2387

12. Dihydropteroate synthase (FOLD3), EC 2.5.1.15
   2-Amino-4-hydroxy-6-hydroxymethyl-7,8-dihydropteridine diphosphate + 4-Aminobenzoate => Dihydropteroate + Diphosphate  (cytosol)
   Genes: 862962.26.peg.470

13. Alkaline phosphatase (Dihydroneopterin) (AKP1), EC 3.1.3.1
   7,8-dihydroneopterin 3-triphosphate(4-) + 3 H2O => Dihydroneopterin + 2 H+ + 3 phosphate  (cytosol)
   Genes: 862962.26.peg.504 or 862962.26.peg.1764 or 862962.26.peg.1069

14. Dihydroneopterin aldolase (DHNPA2)
   Dihydroneopterin => 6-hydroxymethyl dihydropterin + Glycolaldehyde  (cytosol)
   Genes: 862962.26.peg.3833

15. Glycolaldehyde Dehydrogenase (GCALDD), EC 1.2.1.21
   Glycolaldehyde + H2O + NAD+ => Glycolate + 2 H+ + NADH  (cytosol)

16. Meso-diaminopimelate D-dehydrogenase (DAPMDH)
   Meso-2,6-Diaminoheptanedioate + H2O + NADP+ <=> H+ + L-2-Amino-6-oxopimelate + NADPH + Ammonium  (cytosol)
   Genes: 862962.26.peg.3646

17. Formimidoyltransferase cyclodeaminase (FTCD), EC 4.3.1.4
   5-Formiminotetrahydrofolate + 2 H+ => 5,10-Methenyltetrahydrofolate + Ammonium  (cytosol)